AGORA2 Streptococcus agalactiae STIR CD 09: CoA synthesis
Organism: Streptococcus agalactiae STIR CD 09
10 reactions and 11 genes.

1. 2 dehydropantoate formaldehyde lyase 3 methyl 2 oxobutanoate forming
   2-Dehydropantoate <-> 3-methyl-2-oxobutanoate + formaldehyde  (cytosol)
   Genes: SAG0122_RS118230

2. acyl-carrier protein synthase, EC 2.7.8.7
   apoprotein + CoA -> acyl carrier protein + H+ + adenosine 3,5-bismonophosphate(4-)  (cytosol)
   Genes: SAG0122_RS111500 or (SAG0122_RS112765 or WP_000448271.1)

3. 2-dehydropantoate 2-reductase, EC 1.1.1.169
   2-Dehydropantoate + H+ + NADPH -> NADP+ + (R)-Pantoate  (cytosol)
   Genes: 1154846.3.1705.peg

4. Pantothenate Kinase, EC 2.7.1.33
   ATP + (R)-Pantothenate -> D-4-Phosphopantothenate + ADP + H+  (cytosol)
   Genes: 1154846.3.1307_7.peg

5. Phosphopantothenate-Cysteine Ligase, EC 6.3.2.-, 6.3.2.5
   D-4-Phosphopantothenate + ATP + L-cysteine -> N-((R)-4-Phosphopantothenoyl)-L-cysteine + AMP + H+ + Diphosphate  (cytosol)
   Genes: SAG0122_RS115850

6. Phosphopantothenoylcysteine Decarboxylase, EC 4.1.1.36
   N-((R)-4-Phosphopantothenoyl)-L-cysteine + H+ -> CO2 + Pantetheine 4-phosphate  (cytosol)
   Genes: 1154846.3.641.peg

7. Phosphopantetheine Adenylyltransferase (Ec 2.7.7.3)
   ATP + H+ + Pantetheine 4-phosphate -> Dephospho-CoA + Diphosphate  (cytosol)
   Genes: 1154846.3.898_15.peg

8. Dephospho Coenzyme A Kinase, EC 2.7.1.24
   ATP + Dephospho-CoA -> ADP + CoA + H+  (cytosol)
   Genes: 1154846.3.384_12.peg

9. ATP:Pantothenate 4-Phosphotransferase, EC 2.7.1.33
   ATP + pantetheine <-> ADP + H+ + Pantetheine 4-phosphate  (cytosol)
   Genes: 1154846.3.1307_7.peg

10. (R)-4-Phosphopantothenate:L-Cysteine Ligase Ec:6.3.2.5
   D-4-Phosphopantothenate + CTP + L-cysteine -> N-((R)-4-Phosphopantothenoyl)-L-cysteine + CMP + H+ + Diphosphate  (cytosol)
   Genes: 1154846.3.640.peg